Pentose and glucuronate interconversions in Escherichia coli KTE25
Subsystem of AGORA2 Escherichia coli KTE25, a genome-scale metabolic model of Escherichia coli KTE25, version 2.01. It holds 31 reactions and 57 genes.

reaction | equation | compartment | EC | gene rule | PMID
2DDPENGAL: 2-dehydro-3-deoxy-D-pentonate aldolase | 2-Dehydro-3-deoxy-L-pentonate <=> glycolaldehyde + Pyruvate | cytosol | - | WP_001116471.1 or WP_001525922.1 | -
DHDOFGA: 2-Dehydro-3-deoxy-D-fuconate glycolaldehyde | 2-Dehydro-3-deoxy-D-fuconate <=> (R)-lactaldehyde + Pyruvate | cytosol | - | WP_001116471.1 or WP_001525922.1 | -
LCARR: lacaldehyde reductase (R-propane-1,2-diol forming) | proton + (R)-lactaldehyde + Nicotinamide adenine dinucleotide - reduced <=> (R)-propane-1,2-diol + Nicotinamide adenine dinucleotide | cytosol | 1.1.1.77 | WP_001525506.1 or WEI_RS05535 | -
LCARRy: Lacaldehyde reductase (R-propane-1,2-diol forming), NADPH | proton + (R)-lactaldehyde + Nicotinamide adenine dinucleotide phosphate - reduced <=> (R)-propane-1,2-diol + Nicotinamide adenine dinucleotide phosphate | cytosol | 1.1.1.21 | WEI_RS09870 | -
A5PISO: arabinose-5-phosphate isomerase | D-ribulose 5-phosphate(2-) <=> D-Arabinose 5-phosphate | cytosol | 5.3.1.13 | (WEI_RS05325 or WEI_RS04655 or WEI_RS03375) or WEI_RS05175 | -
ARABDPT: ATP:D-arabinose 5-phosphotransferase | D-Arabinose + ATP <=> ADP + D-Arabinose 5-phosphate + proton | cytosol | - | WEI_RS00125 or WP_001525972.1 or WEI_RS00895 | -
ALTRH: altronate hydrolase | D-Altronate => 2-Dehydro-3-deoxy-D-gluconate + Water | cytosol | 4.2.1.7 | WP_001525718.1 or WEI_RS03855 | -
DDGLK: 2-dehydro-3-deoxygluconokinase | 2-Dehydro-3-deoxy-D-gluconate + ATP => 2-Dehydro-3-deoxy-D-gluconate 6-phosphate + ADP + proton | cytosol | 2.7.1.178, 2.7.1.45 | WEI_RS00505 or WEI_RS01770 | -
DGC3D2: 2-deoxy-D-gluconate 3-dehydrogenase | 2-Dehydro-3-deoxy-D-gluconate + Nicotinamide adenine dinucleotide <=> 2,5-Diketo-3-deoxy-D-gluconate + proton + Nicotinamide adenine dinucleotide - reduced | cytosol | - | WP_000603518.1 or WEI_RS05180 | -
ARAI: L-arabinose isomerase | L-arabinose <=> L-Ribulose | cytosol | 5.3.1.4 | (WEI_RS19375 or WP_000151734.1) or (WEI_RS09655 or WEI_RS12000 or WP_001524741.1) | -
DOGDH: 2-deoxy-D-gluconate 3-dehydrogenase | 2-Deoxy-D-gluconate + Nicotinamide adenine dinucleotide <=> 3-Dehydro-2-deoxy-D-gluconate + proton + Nicotinamide adenine dinucleotide - reduced | cytosol | - | WEI_RS05180 or WP_000603518.1 | -
DRIBI: D ribose aldose ketose isomerase | D-ribose <=> D-ribulose | cytosol | - | WEI_RS13185 | -
GLACOR: L-Galactono-1,4-lactone:oxygen 3-oxidoreductase | L-Galactono-1,4-lactone + O2 <=> L-ascorbate + Hydrogen peroxide + proton | cytosol | - | WP_000853959.1 | -
GLCNOR: D-Gluconate:NAD+ 5-oxidoreductase | D-gluconate + Nicotinamide adenine dinucleotide <=> 5-Dehydro-D-gluconate + proton + Nicotinamide adenine dinucleotide - reduced | cytosol | - | WP_001523839.1 | -
GLHAH: D-Galactono-1,4-lactone hydroxyacylhydrolase | gamma-D-Galactonolactone + Water <=> D-Galactonate + proton | cytosol | - | WP_000635528.1 | -
GLRNTPT: ATP:D-galacturonate 1-phosphotransferase | ATP + D-Galacturonate <=> ADP + D-Galacturonate 1-phosphate | cytosol | - | WP_001295424.1 | -
GUI1: glucuronate isomerase (D-glucuronate) | D-glucuronate <=> D-Fructuronate | cytosol | 5.3.1.12 | (WEI_RS03850 or WP_000187442.1) or WP_000586469.1 | -
MANAO: Mannonate oxidoreductase | D-Mannonate + Nicotinamide adenine dinucleotide <=> D-Fructuronate + proton + Nicotinamide adenine dinucleotide - reduced | cytosol | 1.1.1.57 | WEI_RS12150 or WEI_RS04280 or WEI_RS20500 or WP_000208180.1 | -
GUI2: glucuronate isomerase (D-galacturonate) | D-Galacturonate <=> D-Tagaturonate | cytosol | 5.3.1.12 | (WP_000187442.1 or WEI_RS03850) or WP_000586469.1 | -
TAGURr: tagaturonate reductase | D-Altronate + Nicotinamide adenine dinucleotide <=> proton + Nicotinamide adenine dinucleotide - reduced + D-Tagaturonate | cytosol | 1.1.1.58 | WEI_RS12245 or WP_000854638.1 | -
KG6PDC: 3-keto-L-gulonate 6-phosphate decarboxylase | 3-keto-L-gulonate-6-phosphate + proton => Carbon dioxide + L-Xylulose 5-phosphate | cytosol | 4.1.1.85 | WEI_RS20655 | -
RB5PE: L-ribulose-5-phosphate 3-epimerase | L-Ribulose 5-phosphate <=> L-Xylulose 5-phosphate | cytosol | 5.1.3.22, 5.-.-.- | 1169344.3.2779_38.peg or 1169344.3.4330_38.peg | -
MNNH: D-mannonate hydrolyase | D-Mannonate => 2-Dehydro-3-deoxy-D-gluconate + Water | cytosol | 4.2.1.8 | WP_000438571.1 or WEI_RS20495 | -
PRKIN: ATP:D-ribulose-5-phosphate 1-phosphotransferase | ATP + D-ribulose 5-phosphate(2-) <=> ADP + proton + D-Ribulose 1,5-bisphosphate | cytosol | 2.7.1.19 | WP_001274684.1 or (WEI_RS19745 or WEI_RS21485) | -
RBP4E: L-ribulose-phosphate 4-epimerase | L-Ribulose 5-phosphate <=> D-xylulose 5-phosphate(2-) | cytosol | 5.1.3.4 | WP_000893156.1 or WP_000888696.1 or WEI_RS19380 | -
RMK2: Rhamnulokinase | ATP + L-xylulose <=> ADP + proton + L-Xylulose 1-phosphate | cytosol | 2.7.1.5 | WEI_RS22295 or WP_000144100.1 | -
UDPG46HL: UDP-glucose 4,6-hydro-lyase (UDP-4-dehydro-6-deoxy-D-glucose-forming) | UDPglucose <=> Water + UDP-4-dehydro-6-deoxy-D-glucose | cytosol | - | WEI_RS20495 or WP_000438571.1 | -
UDPGDr: UDPglucoseNAD+ oxidoreductase | Water + 2 Nicotinamide adenine dinucleotide + UDPglucose <=> 3 proton + 2 Nicotinamide adenine dinucleotide - reduced + UDP-D-glucuronate | cytosol | 1.1.1.22 | WEI_RS09750 or WP_000704889.1 | -
XYLI1: xylose isomerase | aldehydo-D-xylose <=> D-xylulose | cytosol | 5.3.1.5 | (WP_001149592.1 or WEI_RS01575) or (WEI_RS21640 or WP_000789981.1) | -
3DGUR: 3-Dehydro-L-gulonate:NAD+ 2-oxidoreductase | 3-dehydro-L-gulonate + Nicotinamide adenine dinucleotide phosphate <=> (4R,5S)-4,5,6-trihydroxy-2,3-dioxohexanoate + proton + Nicotinamide adenine dinucleotide phosphate - reduced | cytosol | 1.1.1.130 | WEI_RS01525 or WEI_RS01525 | -
DOGULNR: 2,3 dioxo-L-gulonate reductase | (4R,5S)-4,5,6-trihydroxy-2,3-dioxohexanoate + proton + Nicotinamide adenine dinucleotide - reduced => 3-dehydro-L-gulonate + Nicotinamide adenine dinucleotide | cytosol | 1.1.1.- | WEI_RS01525 or WEI_RS01525 | -